2-Oxocarboxylic acid metabolism - Methylocystis heyeri
KEGG pathway mhey01210
Organism: Methylocystis heyeri (Prokaryotes > Bacteria > Alphaproteobacteria > Methylocystis)
Derived from the reference map by orthology, which does not show that the pathway is active here.
Only part of this genome's gene assignments is listed here.
Class: Pathway map

[Valine/isoleucine biosynthesis, pyruvate => valine / 2-oxobutanoate => isoleucine (module M00019, complete in this genome)]
1) Pyruvate => (S)-2-Acetolactate. (S)-2-Acetolactate + CO2 <=> 2 Pyruvate (R00226, EC 2.2.1.6). Catalysed by acetolactate synthase I/II/III large subunit: H2LOC_012795, H2LOC_016100, H2LOC_020030; acetolactate synthase I/III small subunit: ilvN (H2LOC_012790).
2) (S)-2-Acetolactate <=> 3-Hydroxy-3-methyl-2-oxobutanoic acid (R05071, EC 1.1.1.86). Catalysed by ketol-acid reductoisomerase: ilvC (H2LOC_012785).
3) 3-Hydroxy-3-methyl-2-oxobutanoic acid => (R)-2,3-Dihydroxy-3-methylbutanoate. (R)-2,3-Dihydroxy-3-methylbutanoate + NADP+ <=> 3-Hydroxy-3-methyl-2-oxobutanoic acid + NADPH + H+ (R04440, EC 1.1.1.86). Catalysed by ketol-acid reductoisomerase: ilvC.
- Alternative to steps 2-3: (S)-2-Acetolactate => (R)-2,3-Dihydroxy-3-methylbutanoate. (R)-2,3-Dihydroxy-3-methylbutanoate + NADP+ <=> (S)-2-Acetolactate + NADPH + H+ (R04439, EC 1.1.1.86). Catalysed by ketol-acid reductoisomerase: ilvC.
4) (R)-2,3-Dihydroxy-3-methylbutanoate => 3-Methyl-2-oxobutanoic acid. (R)-2,3-Dihydroxy-3-methylbutanoate <=> 3-Methyl-2-oxobutanoic acid + H2O (R04441, EC 4.2.1.9). Catalysed by dihydroxy-acid dehydratase: ilvD (H2LOC_009420).
5) 3-Methyl-2-oxobutanoic acid <=> L-Valine. L-Valine + 2-Oxoglutarate <=> 3-Methyl-2-oxobutanoic acid + L-Glutamate (R01214, EC 2.6.1.42). Catalysed by branched-chain amino acid aminotransferase: H2LOC_004090, H2LOC_016165.
6) New starting compound: 2-Oxobutanoate => (S)-2-Aceto-2-hydroxybutanoate. Pyruvate + 2-Oxobutanoate <=> (S)-2-Aceto-2-hydroxybutanoate + CO2 (R08648, EC 2.2.1.6). Catalysed by acetolactate synthase I/II/III large subunit: H2LOC_012795, H2LOC_016100, H2LOC_020030; acetolactate synthase I/III small subunit: ilvN.
7) (S)-2-Aceto-2-hydroxybutanoate <=> (R)-3-Hydroxy-3-methyl-2-oxopentanoate (R05069, EC 1.1.1.86). Catalysed by ketol-acid reductoisomerase: ilvC.
8) (R)-3-Hydroxy-3-methyl-2-oxopentanoate => (R)-2,3-Dihydroxy-3-methylpentanoate. (R)-2,3-Dihydroxy-3-methylpentanoate + NADP+ <=> (R)-3-Hydroxy-3-methyl-2-oxopentanoate + NADPH + H+ (R05068, EC 1.1.1.86). Catalysed by ketol-acid reductoisomerase: ilvC.
9) (R)-2,3-Dihydroxy-3-methylpentanoate => (S)-3-Methyl-2-oxopentanoic acid. (R)-2,3-Dihydroxy-3-methylpentanoate <=> (S)-3-Methyl-2-oxopentanoic acid + H2O (R05070, EC 4.2.1.9). Catalysed by dihydroxy-acid dehydratase: ilvD.
10) (S)-3-Methyl-2-oxopentanoic acid <=> L-Isoleucine. L-Isoleucine + 2-Oxoglutarate <=> (S)-3-Methyl-2-oxopentanoic acid + L-Glutamate (R02199, EC 2.6.1.42). Catalysed by branched-chain amino acid aminotransferase: H2LOC_004090, H2LOC_016165.

[Citrate cycle, first carbon oxidation, oxaloacetate => 2-oxoglutarate (module M00010, complete in this genome)]
1) Oxaloacetate + Acetyl-CoA => Citrate. Citrate + CoA <=> Acetyl-CoA + H2O + Oxaloacetate (R00351, EC 2.3.3.1). Catalysed by citrate synthase: gltA (H2LOC_004805).
2) Citrate => Isocitrate. Citrate <=> cis-Aconitate + H2O (R01325, EC 4.2.1.3). Catalysed by aconitate hydratase: H2LOC_015350, acnA (H2LOC_020520), H2LOC_020725. Then: Isocitrate <=> cis-Aconitate + H2O (R01900, EC 4.2.1.3). Catalysed by aconitate hydratase: H2LOC_015350, acnA, H2LOC_020725. Alternatively: Citrate <=> Isocitrate (R01324, EC 4.2.1.3). Catalysed by aconitate hydratase: H2LOC_015350, acnA, H2LOC_020725.
3) Isocitrate => 2-Oxoglutarate. Isocitrate + NADP+ <=> Oxalosuccinate + NADPH + H+ (R01899, EC 1.1.1.42). Catalysed by isocitrate dehydrogenase: H2LOC_011040. Then: Oxalosuccinate <=> 2-Oxoglutarate + CO2 (R00268, EC 1.1.1.42). Catalysed by isocitrate dehydrogenase: H2LOC_011040. Alternatively: Isocitrate + NADP+ <=> 2-Oxoglutarate + CO2 + NADPH + H+ (R00267, EC 1.1.1.42). Catalysed by isocitrate dehydrogenase: H2LOC_011040.

[Ornithine biosynthesis, glutamate => ornithine (module M00028, complete in this genome)]
1) L-Glutamate => N-Acetyl-L-glutamate. Acetyl-CoA + L-Glutamate <=> CoA + N-Acetyl-L-glutamate (R00259, EC 2.3.1.1). Catalysed by glutamate N-acetyltransferase / amino-acid N-acetyltransferase: argJ (H2LOC_016765).
2) N-Acetyl-L-glutamate => N-Acetyl-L-glutamate 5-phosphate. ATP + N-Acetyl-L-glutamate <=> ADP + N-Acetyl-L-glutamate 5-phosphate (R02649, EC 2.7.2.8). Catalysed by acetylglutamate kinase: argB (H2LOC_020240).
3) N-Acetyl-L-glutamate 5-phosphate => N-Acetyl-L-glutamate 5-semialdehyde. N-Acetyl-L-glutamate 5-semialdehyde + Orthophosphate + NADP+ <=> N-Acetyl-L-glutamate 5-phosphate + NADPH + H+ (R03443, EC 1.2.1.38). Catalysed by N-acetyl-gamma-glutamyl-phosphate reductase: argC (H2LOC_001555).
4) N-Acetyl-L-glutamate 5-semialdehyde => N-Acetylornithine. N-Acetylornithine + 2-Oxoglutarate <=> N-Acetyl-L-glutamate 5-semialdehyde + L-Glutamate (R02283, EC 2.6.1.11). Catalysed by acetylornithine/N-succinyldiaminopimelate aminotransferase: H2LOC_015805, H2LOC_016020.
5) N-Acetylornithine => L-Ornithine. N-Acetylornithine + H2O <=> Acetate + L-Ornithine (R00669, EC 3.5.1.16). Catalysed by acetylornithine deacetylase: argE (H2LOC_000065). Alternatively: N-Acetylornithine + L-Glutamate <=> L-Ornithine + N-Acetyl-L-glutamate (R02282, EC 2.3.1.35). Catalysed by glutamate N-acetyltransferase / amino-acid N-acetyltransferase: argJ.

[Leucine biosynthesis, 2-oxoisovalerate => 2-oxoisocaproate (module M00432, complete in this genome)]
1) 3-Methyl-2-oxobutanoic acid + Acetyl-CoA => alpha-Isopropylmalate. alpha-Isopropylmalate + CoA <=> Acetyl-CoA + 3-Methyl-2-oxobutanoic acid + H2O (R01213, EC 2.3.3.13). Catalysed by 2-isopropylmalate synthase: H2LOC_002985, H2LOC_020515.
2) alpha-Isopropylmalate => (2R,3S)-3-Isopropylmalate. alpha-Isopropylmalate <=> 2-Isopropylmaleate + H2O (R03968, EC 4.2.1.33). Catalysed by 3-isopropylmalate/(R)-2-methylmalate dehydratase large subunit: leuC (H2LOC_017805); 3-isopropylmalate/(R)-2-methylmalate dehydratase small subunit: leuD (H2LOC_019015). Then: (2R,3S)-3-Isopropylmalate <=> 2-Isopropylmaleate + H2O (R04001, EC 4.2.1.33). Catalysed by 3-isopropylmalate/(R)-2-methylmalate dehydratase large subunit: leuC; 3-isopropylmalate/(R)-2-methylmalate dehydratase small subunit: leuD.
3) (2R,3S)-3-Isopropylmalate => 4-Methyl-2-oxopentanoate. (2R,3S)-3-Isopropylmalate + NAD+ <=> (2S)-2-Isopropyl-3-oxosuccinate + NADH + H+ (R04426, EC 1.1.1.85). Catalysed by 3-isopropylmalate dehydrogenase: leuB (H2LOC_018685). Then: 4-Methyl-2-oxopentanoate + CO2 <=> (2S)-2-Isopropyl-3-oxosuccinate (R01652). Non-enzymatic.

[Ectoine biosynthesis, aspartate => ectoine (module M00033, partly present)]
1) L-Aspartate => 4-Phospho-L-aspartate. ATP + L-Aspartate <=> ADP + 4-Phospho-L-aspartate (R00480, EC 2.7.2.4). Catalysed by aspartate kinase: H2LOC_018765.
2) 4-Phospho-L-aspartate => L-Aspartate 4-semialdehyde. L-Aspartate 4-semialdehyde + Orthophosphate + NADP+ <=> 4-Phospho-L-aspartate + NADPH + H+ (R02291, EC 1.2.1.11). Catalysed by aspartate-semialdehyde dehydrogenase: H2LOC_003105.
3) L-Aspartate 4-semialdehyde => L-2,4-Diaminobutanoate. L-Glutamate + L-Aspartate 4-semialdehyde <=> 2-Oxoglutarate + L-2,4-Diaminobutanoate (R06977, EC 2.6.1.76). Catalysed by diaminobutyrate-2-oxoglutarate transaminase: H2LOC_013830.
4) L-2,4-Diaminobutanoate => N(gamma)-Acetyldiaminobutyrate. Reaction R06978.
5) N(gamma)-Acetyldiaminobutyrate => Ectoine. Reaction R06979.

[Isoleucine biosynthesis, pyruvate => 2-oxobutanoate (module M00535, partly present)]
1) Pyruvate => (R)-2-Methylmalate. Reaction R07399.
2) (R)-2-Methylmalate => 2-Methylmaleate. (R)-2-Methylmalate <=> 2-Methylmaleate + H2O (R03896, EC 4.2.1.35). Catalysed by 3-isopropylmalate/(R)-2-methylmalate dehydratase large subunit: leuC; 3-isopropylmalate/(R)-2-methylmalate dehydratase small subunit: leuD.
3) 2-Methylmaleate => D-erythro-3-Methylmalate. 2-Methylmaleate + H2O <=> D-erythro-3-Methylmalate (R03898, EC 4.2.1.35). Catalysed by 3-isopropylmalate/(R)-2-methylmalate dehydratase large subunit: leuC; 3-isopropylmalate/(R)-2-methylmalate dehydratase small subunit: leuD.
4) D-erythro-3-Methylmalate => 2-Oxobutanoate. 2-Oxobutanoate + CO2 + NADH + H+ <=> D-erythro-3-Methylmalate + NAD+ (R00994, EC 1.1.1.85). Catalysed by 3-isopropylmalate dehydrogenase: leuB.

[Further reactions]
- Links 2-Oxoglutarate + L-Phenylalanine and L-Glutamate + Phenylpyruvate. L-Phenylalanine + 2-Oxoglutarate <=> Phenylpyruvate + L-Glutamate (R00694, EC 2.6.1.1). Catalysed by aspartate aminotransferase: H2LOC_006265.
- Links 2-Oxoglutarate + L-Tyrosine and L-Glutamate + 3-(4-Hydroxyphenyl)pyruvate. L-Tyrosine + 2-Oxoglutarate <=> 3-(4-Hydroxyphenyl)pyruvate + L-Glutamate (R00734, EC 2.6.1.1). Catalysed by aspartate aminotransferase: H2LOC_006265.
- 2-Oxoglutarate => Succinyl-CoA. 2-Oxoglutarate + CoA + NAD+ <=> Succinyl-CoA + CO2 + NADH + H+ (R08549, EC 1.2.1.105). Catalysed by 2-oxoglutarate dehydrogenase E1 component: H2LOC_017570; dihydrolipoyl dehydrogenase: lpdA (H2LOC_002020), H2LOC_015770; 2-oxoglutarate dehydrogenase E2 component (dihydrolipoamide succinyltransferase): odhB (H2LOC_017565).
- 2-Oxoadipate => Glutaryl-CoA. 2-Oxoadipate + CoA + NAD+ <=> Glutaryl-CoA + CO2 + NADH + H+ (R01933, EC 1.2.1.-). Catalysed by dihydrolipoyl dehydrogenase: lpdA, H2LOC_015770; 2-oxoglutarate dehydrogenase E2 component (dihydrolipoamide succinyltransferase): odhB.
- Pyruvate => Acetyl-CoA. Pyruvate + CoA + NAD+ <=> Acetyl-CoA + CO2 + NADH + H+ (R00209, EC 1.2.1.104). Catalysed by pyruvate dehydrogenase E1 component subunit alpha: pdhA (H2LOC_006505); pyruvate dehydrogenase E1 component subunit beta: H2LOC_006500; dihydrolipoyl dehydrogenase: lpdA, H2LOC_015770; pyruvate dehydrogenase E2 component (dihydrolipoyllysine-residue acetyltransferase): H2LOC_006490.
- 3-Methyl-2-oxobutanoic acid => 2-Methylpropanoyl-CoA. 3-Methyl-2-oxobutanoic acid + CoA + NAD+ <=> 2-Methylpropanoyl-CoA + CO2 + NADH + H+ (R01210, EC 1.2.1.25). Catalysed by 2-oxoisovalerate dehydrogenase E1 component subunit alpha: pdhA (H2LOC_016985); 2-oxoisovalerate dehydrogenase E1 component subunit beta: H2LOC_016990; dihydrolipoyl dehydrogenase: lpdA, H2LOC_015770; 2-oxoisovalerate dehydrogenase E2 component (dihydrolipoyl transacylase): H2LOC_016995.
- 2-Oxobutanoate <=> (S)-2-Aminobutanoate. (S)-2-Aminobutanoate + 2-Oxoglutarate <=> 2-Oxobutanoate + L-Glutamate (R10991, EC 2.6.1.42). Catalysed by branched-chain amino acid aminotransferase: H2LOC_004090, H2LOC_016165.
- (S)-3-Methyl-2-oxopentanoic acid => (S)-2-Methylbutanoyl-CoA. (S)-3-Methyl-2-oxopentanoic acid + CoA + NAD+ <=> (S)-2-Methylbutanoyl-CoA + CO2 + NADH + H+ (R03171, EC 1.2.1.25). Catalysed by 2-oxoisovalerate dehydrogenase E1 component subunit alpha: pdhA; 2-oxoisovalerate dehydrogenase E1 component subunit beta: H2LOC_016990; dihydrolipoyl dehydrogenase: lpdA, H2LOC_015770; 2-oxoisovalerate dehydrogenase E2 component (dihydrolipoyl transacylase): H2LOC_016995.
- Oxaloacetate <=> L-Aspartate. L-Aspartate + 2-Oxoglutarate <=> Oxaloacetate + L-Glutamate (R00355, EC 2.6.1.1). Catalysed by aspartate aminotransferase: H2LOC_006265.
- alpha-Isopropylmalate => (2R,3S)-3-Isopropylmalate. (2R,3S)-3-Isopropylmalate <=> alpha-Isopropylmalate (R10170, EC 4.2.1.33). Catalysed by 3-isopropylmalate/(R)-2-methylmalate dehydratase large subunit: leuC; 3-isopropylmalate/(R)-2-methylmalate dehydratase small subunit: leuD.
- (2R,3S)-3-Isopropylmalate => 4-Methyl-2-oxopentanoate. (2R,3S)-3-Isopropylmalate + NAD+ <=> 4-Methyl-2-oxopentanoate + CO2 + NADH + H+ (R10052, EC 1.1.1.85). Catalysed by 3-isopropylmalate dehydrogenase: leuB.
- 4-Methyl-2-oxopentanoate <=> L-Leucine. L-Leucine + 2-Oxoglutarate <=> 4-Methyl-2-oxopentanoate + L-Glutamate (R01090, EC 2.6.1.42). Catalysed by branched-chain amino acid aminotransferase: H2LOC_004090, H2LOC_016165.
- 4-Methyl-2-oxopentanoate => 3-Methylbutanoyl-CoA. 4-Methyl-2-oxopentanoate + CoA + NAD+ <=> 3-Methylbutanoyl-CoA + CO2 + NADH + H+ (R01651, EC 1.2.1.25). Catalysed by 2-oxoisovalerate dehydrogenase E1 component subunit alpha: pdhA; 2-oxoisovalerate dehydrogenase E1 component subunit beta: H2LOC_016990; dihydrolipoyl dehydrogenase: lpdA, H2LOC_015770; 2-oxoisovalerate dehydrogenase E2 component (dihydrolipoyl transacylase): H2LOC_016995.
- L-Alanine <=> Pyruvate. L-Alanine + Glyoxylate <=> Pyruvate + Glycine (R00369, EC 2.6.1.44). Catalysed by alanine-glyoxylate transaminase / serine-glyoxylate transaminase / serine-pyruvate transaminase: H2LOC_011840.
- 2-(2'-Methylthio)ethylmalic acid <=> 3-(2'-Methylthio)ethylmalic acid (R08620, EC 4.2.1.170). Catalysed by 3-isopropylmalate/(R)-2-methylmalate dehydratase large subunit: leuC.
- Links 2-Oxo-5-methylthiopentanoic acid and Homomethionine. 2-Oxo-5-methylthiopentanoic acid + L-Amino acid <=> Homomethionine + 2-Oxo acid (R08622, EC 2.6.1.-). Catalysed by branched-chain amino acid aminotransferase: H2LOC_004090, H2LOC_016165.
- 2-(3'-Methylthio)propylmalic acid <=> 3-(3'-Methylthio)propylmalic acid (R08624, EC 4.2.1.170). Catalysed by 3-isopropylmalate/(R)-2-methylmalate dehydratase large subunit: leuC.
- Links 2-Oxo-6-methylthiohexanoic acid and Dihomomethionine. 2-Oxo-6-methylthiohexanoic acid + L-Amino acid <=> Dihomomethionine + 2-Oxo acid (R08626, EC 2.6.1.-). Catalysed by branched-chain amino acid aminotransferase: H2LOC_004090, H2LOC_016165.
- 2-(4'-Methylthio)butylmalic acid <=> 3-(4'-Methylthio)butylmalic acid (R08628, EC 4.2.1.170). Catalysed by 3-isopropylmalate/(R)-2-methylmalate dehydratase large subunit: leuC.
- 2-(5'-Methylthio)pentylmalic acid <=> 3-(5'-Methylthio)pentylmalic acid (R08634, EC 4.2.1.170). Catalysed by 3-isopropylmalate/(R)-2-methylmalate dehydratase large subunit: leuC.
- 2-(6'-Methylthio)hexylmalic acid <=> 3-(6'-Methylthio)hexylmalic acid (R08641, EC 4.2.1.170). Catalysed by 3-isopropylmalate/(R)-2-methylmalate dehydratase large subunit: leuC.
- 2-(7'-Methylthio)heptylmalic acid <=> 3-(7'-Methylthio)heptylmalic acid (R08645, EC 4.2.1.170). Catalysed by 3-isopropylmalate/(R)-2-methylmalate dehydratase large subunit: leuC.

[Modules complete in this genome]
- Valine/isoleucine biosynthesis, pyruvate => valine / 2-oxobutanoate => isoleucine (M00019)
- Ornithine biosynthesis, glutamate => ornithine (M00028)
- Citrate cycle, first carbon oxidation, oxaloacetate => 2-oxoglutarate (M00010)
- Citrate cycle, second carbon oxidation, 2-oxoglutarate => oxaloacetate (M00011)
- Leucine biosynthesis, 2-oxoisovalerate => 2-oxoisocaproate (M00432)
- Pyruvate oxidation, pyruvate => acetyl-CoA (M00307)
